AGORA2 Streptococcus mutans SA38: Valine, leucine, and isoleucine metabolism
Organism: Streptococcus mutans SA38
27 reactions and 21 genes.

- 2 isobutyryl-CoA(4-) + O2 → 2 2-Methylprop-2-enoyl-CoA + 2 Water in the cytosol. acyl-CoA dehydrogenase (Isobutiryl-CoA) (EC 1.3.8.1), encoded by SMU103_RS00990.
- (R)-2,3-Dihydroxy-3-methylbutanoate → 3-methyl-2-oxobutanoate + Water in the cytosol. dihydroxy-acid dehydratase (2,3-dihydroxy-3-methylbutanoate) (EC 4.2.1.9), encoded by 857104.3.368.peg.
- 3-Carboxy-3-hydroxy-4-methylpentanoate + Coenzyme A + proton ⇌ 3-methyl-2-oxobutanoate + Acetyl-CoA + Water in the cytosol. 3-methyl-2-oxobutanoate synthase (EC 2.3.3.13, 4.1.3.12), encoded by 857104.3.1765.peg.
- 2-Oxoglutarate + L-valine ⇌ 3-methyl-2-oxobutanoate + L-glutamate in the cytosol. Valine Transaminase (EC 2.6.1.42, 2.6.1.6), encoded by 857104.3.1420_18.peg.
- 2-Oxoglutarate + L-isoleucine ⇌ 3-methyl-2-oxopentanoate + L-glutamate in the cytosol. Isoleucine Transaminase (EC 2.6.1.42), encoded by 857104.3.1420_18.peg.
- 3-methyl-2-oxopentanoate + Coenzyme A + Nicotinamide adenine dinucleotide → 2-methylbutanoyl-CoA(4-) + Carbon dioxide + Nicotinamide adenine dinucleotide - reduced in the cytosol. 2-oxoisovalerate dehydrogenase (acylating; 3-methyl-2-oxopentanoate) (EC 1.2.1.25), no gene assigned.
- 2 2-methylbutanoyl-CoA(4-) + O2 → 2 2-methylcrotonoyl-CoA(4-) + 2 Water in the cytosol. (S)-2-methylbutanoyl-CoA:oxygen 2,3-oxidoreductase (EC 1.3.8.1), encoded by SMU103_RS00990.
- 2-Oxoglutarate + L-leucine ⇌ 4-methyl-2-oxopentanoate + L-glutamate in the cytosol. Leucine Transaminase (EC 2.6.1.42, 2.6.1.6, 2.6.1.67), encoded by 857104.3.1420_18.peg.
- 4-methyl-2-oxopentanoate + Coenzyme A + Nicotinamide adenine dinucleotide ⇌ Carbon dioxide + Isovaleryl-CoA + Nicotinamide adenine dinucleotide - reduced in the cytosol. 2-oxoisovalerate dehydrogenase (acylating; 4-methyl-2-oxopentaoate) (EC 1.2.1.25), no gene assigned.
- D-erythro-3-Methylmalate + Nicotinamide adenine dinucleotide → 2-Oxobutanoate + Carbon dioxide + Nicotinamide adenine dinucleotide - reduced in the cytosol. (2R,3S)-3-methylmalate:NAD+ oxidoreductase, encoded by 857104.3.1764.peg.
- 2-Oxobutanoate + Hydroxy ethyl Thiamin diphosphate ⇌ (S)-2-Aceto-2-hydroxybutanoate + Thiamine diphosphate in the cytosol. (S)-2-Aceto-2-hydroxybutanoate pyruvate-lyase (carboxylating) (EC 2.2.1.6), encoded by 857104.3.685_7.peg or 857104.3.686_6.peg.
- (S)-2-Aceto-2-hydroxybutanoate ⇌ (R)-3-Hydroxy-3-methyl-2-oxopentanoate in the cytosol. (S)-2-Aceto-2-hydroxybutanoate isomerase (EC 1.1.1.86, 5.4.99.3), encoded by (SMU103_RS05855 or ilvC) or (SMU103_RS05855 or ilvC).
- (R)-2,3-Dihydroxy-3-methylpentanoate + Nicotinamide adenine dinucleotide phosphate ⇌ (R)-3-Hydroxy-3-methyl-2-oxopentanoate + proton + Nicotinamide adenine dinucleotide phosphate - reduced in the cytosol. (R)-2,3-Dihydroxy-3-methylpentanoate:NADP+ oxidoreductase (EC 1.1.1.86), encoded by (ilvC or SMU103_RS05855) or (ilvC or SMU103_RS05855).
- (S)-2-Aceto-2-hydroxybutanoate + proton + Nicotinamide adenine dinucleotide phosphate - reduced ⇌ (R)-2,3-Dihydroxy-3-methylpentanoate + Nicotinamide adenine dinucleotide phosphate in the cytosol. ketol-acid reductoisomerase (2-Acetolactate) (EC 1.1.1.86), encoded by 857104.3.684.peg.
- (R)-2,3-Dihydroxy-3-methylpentanoate → 3-methyl-2-oxopentanoate + Water in the cytosol. Dihydroxy-acid dehydratase (2,3-dihydroxy-3-methylpentanoate) (EC 4.2.1.9), encoded by 857104.3.368.peg.
- proton + Pyruvate + Thiamine diphosphate → Carbon dioxide + Hydroxy ethyl Thiamin diphosphate in the cytosol. pyruvatethiamin diphosphate acetaldehydetransferase (EC 2.2.1.6), encoded by (SMU103_RS05845 and (ilvN or SMU103_RS05850)) or SMU103_RS03080 or (SMU103_RS06050 and SMU103_RS06045) or (I6L88_RS07820 or WP_002266202.1).
- (S)-2-Acetolactate + Thiamine diphosphate ⇌ Hydroxy ethyl Thiamin diphosphate + Pyruvate in the cytosol. 2-Acetolactate pyruvate-lyase (carboxylating) (EC 2.2.1.6), encoded by 857104.3.685_7.peg or 857104.3.686_6.peg.
- proton + 2 Pyruvate → (S)-2-Acetolactate + Carbon dioxide in the cytosol. acetolactate synthase (EC 2.2.1.6), encoded by I6L88_RS07820 or WP_002266202.1.
- (S)-2-Acetolactate ⇌ 2-Oxo-3-hydroxyisovalerate in the cytosol. (S)-2-Acetolactate isomerase (EC 5.4.99.3, 1.1.1.86), encoded by 857104.3.684.peg.
- (R)-2,3-Dihydroxy-3-methylbutanoate + Nicotinamide adenine dinucleotide phosphate ⇌ 2-Oxo-3-hydroxyisovalerate + proton + Nicotinamide adenine dinucleotide phosphate - reduced in the cytosol. ketol-acid reductoisomerase (2,3-dihydroxy-3-methylbutanoate) (EC 1.1.1.86), encoded by 857104.3.684.peg.
- (R)-2,3-Dihydroxy-3-methylbutanoate + Nicotinamide adenine dinucleotide phosphate ⇌ (S)-2-Acetolactate + proton + Nicotinamide adenine dinucleotide phosphate - reduced in the cytosol. ketol-acid reductoisomerase (2,3-dihydroxy-3-methylbutanoate) (EC 1.1.1.86), encoded by 857104.3.684.peg.
- S-Acetyldihydrolipoamide + Thiamine diphosphate → Hydroxy ethyl Thiamin diphosphate + lipoamide in the cytosol. Lipoamide synthase (EC 1.2.4.1), encoded by SMU103_RS06045 and SMU103_RS06050.
- 3-Carboxy-2-hydroxy-4-methylpentanoate + Nicotinamide adenine dinucleotide ⇌ 3-Carboxy-4-methyl-2-oxopentanoate + proton + Nicotinamide adenine dinucleotide - reduced in the cytosol. 3-isopropylmalate dehydrogenase (EC 1.1.1.85), encoded by 857104.3.1764.peg.
- 3-Carboxy-4-methyl-2-oxopentanoate + proton → 4-methyl-2-oxopentanoate + Carbon dioxide in the cytosol. 2-Oxo-4-methyl-3-carboxypentanoate decarboxylation (EC 1.1.1.85), no gene assigned.
- 3-Carboxy-2-hydroxy-4-methylpentanoate ⇌ 2-Isopropylmaleate + Water in the cytosol. 3-isopropylmalate dehydratase (EC 4.2.1.33), encoded by 857104.3.1762_16.peg or 857104.3.1763_15.peg.
- 2-Isopropylmaleate + Water ⇌ 3-Carboxy-3-hydroxy-4-methylpentanoate in the cytosol. 2-isopropylmalate hydratase (EC 4.2.1.33), encoded by 857104.3.1762_16.peg or 857104.3.1763_15.peg.
- L-erythro-3-Methylmalyl-CoA ⇌ Water + proton + Mesaconyl-CoA in the cytosol. (2R,3S)-2-methylmalyl-CoA hydro-lyase (2-methylfumaryl-CoA-forming), encoded by WP_002266578.1.

Genes: ilvC, SMU103_RS05855, 857104.3.1765.peg, 857104.3.685_7.peg, 857104.3.686_6.peg, I6L88_RS07820, WP_002266202.1, SMU103_RS05845, ilvN, SMU103_RS05850, SMU103_RS03080, SMU103_RS06050, SMU103_RS06045, SMU103_RS00990, 857104.3.684.peg, 857104.3.368.peg, 857104.3.1420_18.peg, 857104.3.1764.peg, 857104.3.1762_16.peg, 857104.3.1763_15.peg, WP_002266578.1